Metabolic pathways - Hermetia illucens (black soldier fly) (part 2 of 9)
KEGG pathway his01100
Organism: Hermetia illucens (black soldier fly) (Eukaryotes > Animals > Insects > Diptera)
Projected from a reference pathway through KEGG orthologs, so not all of it need apply to this organism.

Glycolysis (Embden-Meyerhof pathway), glucose => pyruvate (module M00001, complete in this genome):
Step 10: Phosphoenolpyruvate <=> Pyruvate. ATP + Pyruvate <=> ADP + Phosphoenolpyruvate (R00200, EC 2.7.1.40). Catalysed by pyruvate kinase: 119650677, 119651723.

De novo purine biosynthesis, PRPP + glutamine => IMP (module M00048, complete in this genome):
Step 1: 5-Phospho-alpha-D-ribose 1-diphosphate + L-Glutamine <=> 5-Phosphoribosylamine. 5-Phosphoribosylamine + Diphosphate + L-Glutamate <=> L-Glutamine + 5-Phospho-alpha-D-ribose 1-diphosphate + H2O (R01072, EC 2.4.2.14). Catalysed by amidophosphoribosyltransferase: 119656656.
Step 2: 5-Phosphoribosylamine <=> 5'-Phosphoribosylglycinamide. ATP + 5-Phosphoribosylamine + Glycine <=> ADP + Orthophosphate + 5'-Phosphoribosylglycinamide (R04144, EC 6.3.4.13). Catalysed by phosphoribosylamine--glycine ligase / phosphoribosylglycinamide formyltransferase / phosphoribosylformylglycinamidine cyclo-ligase: Gart (119651584).
Step 3: 5'-Phosphoribosylglycinamide <=> 5'-Phosphoribosyl-N-formylglycinamide. 10-Formyltetrahydrofolate + 5'-Phosphoribosylglycinamide <=> Tetrahydrofolate + 5'-Phosphoribosyl-N-formylglycinamide (R04325, EC 2.1.2.2). Catalysed by phosphoribosylamine--glycine ligase / phosphoribosylglycinamide formyltransferase / phosphoribosylformylglycinamidine cyclo-ligase: Gart.
Step 4: 5'-Phosphoribosyl-N-formylglycinamide <=> 2-(Formamido)-N1-(5'-phosphoribosyl)acetamidine. ATP + 5'-Phosphoribosyl-N-formylglycinamide + L-Glutamine + H2O <=> ADP + Orthophosphate + 2-(Formamido)-N1-(5'-phosphoribosyl)acetamidine + L-Glutamate (R04463, EC 6.3.5.3). Catalysed by phosphoribosylformylglycinamidine synthase: Pfas (119652633).
Step 5: 2-(Formamido)-N1-(5'-phosphoribosyl)acetamidine <=> Aminoimidazole ribotide. ATP + 2-(Formamido)-N1-(5'-phosphoribosyl)acetamidine <=> ADP + Orthophosphate + Aminoimidazole ribotide (R04208, EC 6.3.3.1). Catalysed by phosphoribosylamine--glycine ligase / phosphoribosylglycinamide formyltransferase / phosphoribosylformylglycinamidine cyclo-ligase: Gart.
Step 6: Aminoimidazole ribotide <=> 5-Carboxyamino-1-(5-phospho-D-ribosyl)imidazole. Reaction R07404. No gene is listed for this step.
Step 7: 5-Carboxyamino-1-(5-phospho-D-ribosyl)imidazole <=> 1-(5-Phospho-D-ribosyl)-5-amino-4-imidazolecarboxylate. Reaction R07405. No gene is listed for this step.
Alternative to steps 6-7: Aminoimidazole ribotide <=> 1-(5-Phospho-D-ribosyl)-5-amino-4-imidazolecarboxylate. 1-(5-Phospho-D-ribosyl)-5-amino-4-imidazolecarboxylate <=> Aminoimidazole ribotide + CO2 (R04209, EC 4.1.1.21). Catalysed by phosphoribosylaminoimidazole carboxylase / phosphoribosylaminoimidazole-succinocarboxamide synthase: Paics (119656658).
Step 8: 1-(5-Phospho-D-ribosyl)-5-amino-4-imidazolecarboxylate <=> 1-(5'-Phosphoribosyl)-5-amino-4-(N-succinocarboxamide)-imidazole. ATP + 1-(5-Phospho-D-ribosyl)-5-amino-4-imidazolecarboxylate + L-Aspartate <=> ADP + Orthophosphate + 1-(5'-Phosphoribosyl)-5-amino-4-(N-succinocarboxamide)-imidazole (R04591, EC 6.3.2.6). Catalysed by phosphoribosylaminoimidazole carboxylase / phosphoribosylaminoimidazole-succinocarboxamide synthase: Paics.
Step 9: 1-(5'-Phosphoribosyl)-5-amino-4-(N-succinocarboxamide)-imidazole <=> 1-(5'-Phosphoribosyl)-5-amino-4-imidazolecarboxamide. 1-(5'-Phosphoribosyl)-5-amino-4-(N-succinocarboxamide)-imidazole <=> Fumarate + 1-(5'-Phosphoribosyl)-5-amino-4-imidazolecarboxamide (R04559, EC 4.3.2.2). Catalysed by adenylosuccinate lyase: 119650706, 119652064.
Step 10: 1-(5'-Phosphoribosyl)-5-amino-4-imidazolecarboxamide <=> 1-(5'-Phosphoribosyl)-5-formamido-4-imidazolecarboxamide. 10-Formyltetrahydrofolate + 1-(5'-Phosphoribosyl)-5-amino-4-imidazolecarboxamide <=> Tetrahydrofolate + 1-(5'-Phosphoribosyl)-5-formamido-4-imidazolecarboxamide (R04560, EC 2.1.2.3). Catalysed by phosphoribosylaminoimidazolecarboxamide formyltransferase / IMP cyclohydrolase: 119659164.
Step 11: 1-(5'-Phosphoribosyl)-5-formamido-4-imidazolecarboxamide <=> IMP. IMP + H2O <=> 1-(5'-Phosphoribosyl)-5-formamido-4-imidazolecarboxamide (R01127, EC 3.5.4.10). Catalysed by phosphoribosylaminoimidazolecarboxamide formyltransferase / IMP cyclohydrolase: 119659164.

Methionine salvage pathway (module M00034, complete in this genome):
Step 1: L-Methionine <=> S-Adenosyl-L-methionine. Orthophosphate + Diphosphate + S-Adenosyl-L-methionine <=> ATP + L-Methionine + H2O (R00177, EC 2.5.1.6). Catalysed by S-adenosylmethionine synthetase: Sam-S (119653134).
Step 2: S-Adenosyl-L-methionine <=> S-Adenosylmethioninamine. S-Adenosyl-L-methionine + H+ <=> S-Adenosylmethioninamine + CO2 (R00178, EC 4.1.1.50). Catalysed by S-adenosylmethionine decarboxylase: SamDC (119646411).
Step 3: S-Adenosylmethioninamine <=> 5'-Methylthioadenosine. S-Adenosylmethioninamine + Putrescine <=> 5'-Methylthioadenosine + Spermidine (R01920, EC 2.5.1.16). Catalysed by spermidine synthase: 119660559, 119660560.
Step 4: 5'-Methylthioadenosine <=> 5-Methylthio-D-ribose. Reaction R01401. No gene is listed for this step.
Step 5: 5-Methylthio-D-ribose <=> S-Methyl-5-thio-D-ribose 1-phosphate. Reaction R04143. No gene is listed for this step.
Alternative to steps 4-5: 5'-Methylthioadenosine <=> S-Methyl-5-thio-D-ribose 1-phosphate. 5'-Methylthioadenosine + Orthophosphate <=> Adenine + S-Methyl-5-thio-D-ribose 1-phosphate (R01402, EC 2.4.2.28). Catalysed by 5'-methylthioadenosine phosphorylase: 119646476.
Step 6: S-Methyl-5-thio-D-ribose 1-phosphate <=> S-Methyl-5-thio-D-ribulose 1-phosphate (R04420, EC 5.3.1.23). Catalysed by methylthioribose-1-phosphate isomerase: 119651858.
Step 7: S-Methyl-5-thio-D-ribulose 1-phosphate <=> 2,3-Diketo-5-methylthiopentyl-1-phosphate. S-Methyl-5-thio-D-ribulose 1-phosphate <=> 2,3-Diketo-5-methylthiopentyl-1-phosphate + H2O (R07392, EC 4.2.1.109). Catalysed by methylthioribulose-1-phosphate dehydratase: 119656662.
Step 8: 2,3-Diketo-5-methylthiopentyl-1-phosphate <=> 2-Hydroxy-3-keto-5-methylthiopentenyl-1-phosphate. Reaction R07393. No gene is listed for this step.
Step 9: 2-Hydroxy-3-keto-5-methylthiopentenyl-1-phosphate <=> 1,2-Dihydroxy-5-(methylthio)pent-1-en-3-one. Reaction R07394. No gene is listed for this step.
Alternative to steps 8-9: 2,3-Diketo-5-methylthiopentyl-1-phosphate <=> 1,2-Dihydroxy-5-(methylthio)pent-1-en-3-one. 2,3-Diketo-5-methylthiopentyl-1-phosphate + H2O <=> 1,2-Dihydroxy-5-(methylthio)pent-1-en-3-one + Orthophosphate (R07395, EC 3.1.3.77). Catalysed by enolase-phosphatase E1: Enoph (119646671).
Step 10: 1,2-Dihydroxy-5-(methylthio)pent-1-en-3-one <=> 4-Methylthio-2-oxobutanoic acid. 1,2-Dihydroxy-5-(methylthio)pent-1-en-3-one + Oxygen <=> 4-Methylthio-2-oxobutanoic acid + Formate (R07364, EC 1.13.11.54). Catalysed by 1,2-dihydroxy-3-keto-5-methylthiopentene dioxygenase: Adi1 (119649321).
Step 11: 4-Methylthio-2-oxobutanoic acid <=> L-Methionine. 4-Methylthio-2-oxobutanoic acid + L-Glutamate <=> L-Methionine + 2-Oxoglutarate (R07396, EC 2.6.1.5). Catalysed by tyrosine aminotransferase: Tat (119657856).

Leucine degradation, leucine => acetoacetate + acetyl-CoA (module M00036, complete in this genome):
Step 1: L-Leucine <=> 4-Methyl-2-oxopentanoate. L-Leucine + 2-Oxoglutarate <=> 4-Methyl-2-oxopentanoate + L-Glutamate (R01090, EC 2.6.1.42). Catalysed by branched-chain amino acid aminotransferase: Bcat (119657083).
Step 2: 4-Methyl-2-oxopentanoate + Enzyme N6-(lipoyl)lysine => [Dihydrolipoyllysine-residue (2-methylpropanoyl)transferase] S-(3-methylbutanoyl)dihydrolipoyllysine. 4-Methyl-2-oxopentanoate + Thiamin diphosphate <=> 3-Methyl-1-hydroxybutyl-ThPP + CO2 (R07601, EC 1.2.4.4). Catalysed by 2-oxoisovalerate dehydrogenase E1 component subunit alpha: BckdhA (119659406); 2-oxoisovalerate dehydrogenase E1 component subunit beta: BckdhB (119647996). Then: 3-Methyl-1-hydroxybutyl-ThPP + Enzyme N6-(lipoyl)lysine <=> [Dihydrolipoyllysine-residue (2-methylpropanoyl)transferase] S-(3-methylbutanoyl)dihydrolipoyllysine + Thiamin diphosphate (R07602, EC 1.2.4.4). Catalysed by 2-oxoisovalerate dehydrogenase E1 component subunit alpha: BckdhA; 2-oxoisovalerate dehydrogenase E1 component subunit beta: BckdhB.
Step 3: [Dihydrolipoyllysine-residue (2-methylpropanoyl)transferase] S-(3-methylbutanoyl)dihydrolipoyllysine <=> 3-Methylbutanoyl-CoA + Enzyme N6-(dihydrolipoyl)lysine. 3-Methylbutanoyl-CoA + Enzyme N6-(dihydrolipoyl)lysine <=> CoA + [Dihydrolipoyllysine-residue (2-methylpropanoyl)transferase] S-(3-methylbutanoyl)dihydrolipoyllysine (R04097, EC 2.3.1.168). Catalysed by 2-oxoisovalerate dehydrogenase E2 component (dihydrolipoyl transacylase): Dbct (119657722).
Step 4: Enzyme N6-(dihydrolipoyl)lysine <=> Enzyme N6-(lipoyl)lysine. Reaction R07618 (119648397), as in step 6 of module M00009.
Step 5: From the product of step 3: 3-Methylbutanoyl-CoA <=> 3-Methylcrotonyl-CoA. 3-Methylbutanoyl-CoA + FAD <=> 3-Methylcrotonyl-CoA + FADH2 (R04095, EC 1.3.8.4, 1.3.8.7). Catalysed by acyl-CoA dehydrogenase: 119650158, 119650159, 119655198; isovaleryl-CoA dehydrogenase: 119649250.
Step 6: 3-Methylcrotonyl-CoA <=> 3-Methylglutaconyl-CoA. ATP + 3-Methylcrotonyl-CoA + HCO3- <=> ADP + Orthophosphate + 3-Methylglutaconyl-CoA (R04138, EC 6.4.1.4). Catalysed by 3-methylcrotonyl-CoA carboxylase alpha subunit: Mccc1 (119659918); 3-methylcrotonyl-CoA carboxylase beta subunit: Mccc2 (119657166).
Step 7: 3-Methylglutaconyl-CoA <=> (S)-3-Hydroxy-3-methylglutaryl-CoA. (S)-3-Hydroxy-3-methylglutaryl-CoA <=> 3-Methylglutaconyl-CoA + H2O (R02085, EC 4.2.1.18). Catalysed by methylglutaconyl-CoA hydratase: 119652373.
Step 8: (S)-3-Hydroxy-3-methylglutaryl-CoA <=> Acetoacetate. (S)-3-Hydroxy-3-methylglutaryl-CoA <=> Acetyl-CoA + Acetoacetate (R01360, EC 4.1.3.4). Catalysed by hydroxymethylglutaryl-CoA lyase: 119652739.

Gluconeogenesis, oxaloacetate => fructose-6P (module M00003, complete in this genome):
Step 1: Oxaloacetate <=> Phosphoenolpyruvate. GTP + Oxaloacetate <=> GDP + Phosphoenolpyruvate + CO2 (R00431, EC 4.1.1.32). Catalysed by phosphoenolpyruvate carboxykinase (GTP): 119653433, 119653616, 119653623. Alternatively: ITP + Oxaloacetate <=> IDP + Phosphoenolpyruvate + CO2 (R00726, EC 4.1.1.32). Catalysed by phosphoenolpyruvate carboxykinase (GTP): 119653433, 119653616, 119653623.
Step 2: Phosphoenolpyruvate <=> 2-Phospho-D-glycerate. Reaction R00658 (Eno), as in step 9 of module M00001.
Step 3: 2-Phospho-D-glycerate <=> 3-Phospho-D-glycerate. Reaction R01518 (119650603, 119652588), as in step 8 of module M00001.
Step 4: 3-Phospho-D-glycerate <=> 3-Phospho-D-glyceroyl phosphate. Reaction R01512 (Pgk), as in step 7 of module M00001.
Step 5: 3-Phospho-D-glyceroyl phosphate <=> D-Glyceraldehyde 3-phosphate. Reaction R01061 (119648594), as in step 6 of module M00001.
Step 6: D-Glyceraldehyde 3-phosphate <=> Glycerone phosphate. Reaction R01015 (Tpi), as in step 5 of module M00001.
Step 7: Glycerone phosphate + D-Glyceraldehyde 3-phosphate <=> D-Fructose 1,6-bisphosphate. Reaction R01068 (Ald1), as in step 4 of module M00001.
Step 8: D-Fructose 1,6-bisphosphate <=> D-Fructose 6-phosphate. D-Fructose 1,6-bisphosphate + H2O <=> D-Fructose 6-phosphate + Orthophosphate (R00762, EC 3.1.3.11). Catalysed by fructose-1,6-bisphosphatase I: fbp (119650930).

Adenine ribonucleotide degradation, AMP => Urate (module M00958, complete in this genome):
Step 1: AMP <=> IMP. AMP + H2O <=> IMP + Ammonia (R00181, EC 3.5.4.6). Catalysed by AMP deaminase: 119657128.
Step 2: IMP <=> Inosine. IMP + H2O <=> Inosine + Orthophosphate (R01126, EC 3.1.3.5). Catalysed by 5'-nucleotidase: 119655631, Nt5b (119657273); 5'-nucleotidase: 119653681, 119655539.
Step 3: From the substrate of step 1: AMP <=> Adenosine. AMP + H2O <=> Adenosine + Orthophosphate (R00183, EC 3.1.3.5). Catalysed by 5'-nucleotidase: 119655631, Nt5b; 5'-nucleotidase: 119653681, 119655539.
Step 4: Adenosine <=> Inosine. Adenosine + H2O <=> Inosine + Ammonia (R01560, EC 3.5.4.4). Catalysed by adenosine deaminase CECR1: 119649264, 119651771.
Step 5: Inosine <=> Hypoxanthine. Inosine + Orthophosphate <=> Hypoxanthine + alpha-D-Ribose 1-phosphate (R01863, EC 2.4.2.1). Catalysed by purine-nucleoside phosphorylase: 119647662.
Step 6: Hypoxanthine <=> Xanthine. Hypoxanthine + NAD+ + H2O <=> Xanthine + NADH + H+ (R01768, EC 1.17.1.4). Catalysed by xanthine dehydrogenase/oxidase: 119646436, 119647022, 119647097, 119647240, 119651539, ry (119656328), 119657859. Alternatively: Hypoxanthine + Oxygen + H2O <=> Xanthine + Hydrogen peroxide (R01769, EC 1.17.3.2). Catalysed by xanthine dehydrogenase/oxidase: 119646436, 119647022, 119647097, 119647240, 119651539, ry, 119657859.
Step 7: Xanthine <=> Urate. Xanthine + NAD+ + H2O <=> Urate + NADH + H+ (R02103, EC 1.17.1.4). Catalysed by xanthine dehydrogenase/oxidase: 119646436, 119647022, 119647097, 119647240, 119651539, ry, 119657859. Alternatively: Xanthine + H2O + Oxygen <=> Urate + Hydrogen peroxide (R02107, EC 1.17.3.2). Catalysed by xanthine dehydrogenase/oxidase: 119646436, 119647022, 119647097, 119647240, 119651539, ry, 119657859.

Deoxyribonucleotide biosynthesis, ADP/GDP/CDP/UDP => dATP/dGTP/dCTP/dUTP (module M00053, complete in this genome):
Step 1: ADP <=> dADP. dADP + Thioredoxin disulfide + H2O <=> Thioredoxin + ADP (R02017, EC 1.17.4.1). Catalysed by ribonucleoside-diphosphate reductase subunit M1: 119646829, RnrL (119661431); ribonucleoside-diphosphate reductase subunit M2: RnrS (119659672).
Step 2: dADP <=> dATP. ATP + dADP <=> ADP + dATP (R01137, EC 2.7.4.6). Catalysed by nucleoside-diphosphate kinase: awd (119646911), 119649317, nmdyn-D7 (119659228).
Step 3: New starting compound: GDP <=> dGDP. dGDP + Thioredoxin disulfide + H2O <=> GDP + Thioredoxin (R02019, EC 1.17.4.1). Catalysed by ribonucleoside-diphosphate reductase subunit M1: 119646829, RnrL; ribonucleoside-diphosphate reductase subunit M2: RnrS.
Step 4: dGDP <=> dGTP. ATP + dGDP <=> ADP + dGTP (R01857, EC 2.7.4.6). Catalysed by nucleoside-diphosphate kinase: awd, 119649317, nmdyn-D7.
Step 5: New starting compound: CDP <=> dCDP. dCDP + Thioredoxin disulfide + H2O <=> Thioredoxin + CDP (R02024, EC 1.17.4.1). Catalysed by ribonucleoside-diphosphate reductase subunit M1: 119646829, RnrL; ribonucleoside-diphosphate reductase subunit M2: RnrS.
Step 6: dCDP <=> dCTP. ATP + dCDP <=> ADP + dCTP (R02326, EC 2.7.4.6). Catalysed by nucleoside-diphosphate kinase: awd, 119649317, nmdyn-D7.
Step 7: New starting compound: UDP <=> dUDP. dUDP + Thioredoxin disulfide + H2O <=> Thioredoxin + UDP (R02018, EC 1.17.4.1). Catalysed by ribonucleoside-diphosphate reductase subunit M1: 119646829, RnrL; ribonucleoside-diphosphate reductase subunit M2: RnrS.
Step 8: dUDP <=> dUTP. ATP + dUDP <=> ADP + dUTP (R02331, EC 2.7.4.6). Catalysed by nucleoside-diphosphate kinase: awd, 119649317, nmdyn-D7.

Glucuronate pathway (uronate pathway) (module M00014, complete in this genome):
Step 1: UDP-glucose <=> UDP-glucuronate. UDP-glucose + H2O + 2 NAD+ <=> UDP-glucuronate + 2 NADH + 2 H+ (R00286, EC 1.1.1.22). Catalysed by UDPglucose 6-dehydrogenase: sgl (119649518).
Step 2: UDP-glucuronate <=> beta-D-Glucuronoside. UDP-glucuronate + ROH <=> UDP + beta-D-Glucuronoside (R01383, EC 2.4.1.17). Catalysed by glucuronosyltransferase: 119646378, Ugt316A1 (119648758), 119650123, 119650142, 119650150, 119650155, 119653869, 119653928, Ugt301D1 (119654243), 119654563, 119655065, 119655088, 119655089, 119655873, 119660056, 119660067, 119661097, 119661099, 119661157, 119661231, 119661741.
Step 3: beta-D-Glucuronoside <=> D-Glucuronate. H2O + beta-D-Glucuronoside <=> D-Glucuronate + Alcohol (R01478, EC 3.2.1.31). Catalysed by beta-glucuronidase: 119654257, 119654258.
Step 4: D-Glucuronate <=> L-Gulonate. L-Gulonate + NADP+ <=> D-Glucuronate + NADPH + H+ (R01481, EC 1.1.1.2). Catalysed by alcohol dehydrogenase (NADP+): 119653171.
Step 5: L-Gulonate <=> 3-Dehydro-L-gulonate. L-Gulonate + NAD+ <=> 3-Dehydro-L-gulonate + NADH + H+ (R02640, EC 1.1.1.45). Catalysed by L-gulonate 3-dehydrogenase: Had1 (119661460).
Step 6: 3-Dehydro-L-gulonate <=> L-Xylulose. Reaction R01905. No gene is listed for this step.
Step 7: L-Xylulose <=> Xylitol. Xylitol + NADP+ <=> L-Xylulose + NADPH + H+ (R01904, EC 1.1.1.10). Catalysed by L-xylulose reductase: 119646483, 119646794.
Step 8: Xylitol <=> D-Xylulose. Xylitol + NAD+ <=> D-Xylulose + NADH + H+ (R01896, EC 1.1.1.14). Catalysed by L-iditol 2-dehydrogenase: 119659098, 119659099, 119659535.
Step 9: D-Xylulose <=> D-Xylulose 5-phosphate. ATP + D-Xylulose <=> ADP + D-Xylulose 5-phosphate (R01639, EC 2.7.1.17). Catalysed by xylulokinase: 119659257.

beta-Oxidation, peroxisome, VLCFA (module M00861, complete in this genome):
Step 1: (6Z,9Z,12Z,15Z,18Z,21Z)-Tetracosahexaenoyl-CoA => (2E,6Z,9Z,12Z,15Z,18Z,21Z)-Tetracosaheptaenoyl-CoA. (6Z,9Z,12Z,15Z,18Z,21Z)-Tetracosahexaenoyl-CoA + Oxygen <=> (2E,6Z,9Z,12Z,15Z,18Z,21Z)-Tetracosaheptaenoyl-CoA + Hydrogen peroxide (R07934, EC 1.3.3.6). Catalysed by acyl-CoA oxidase: 119652145, Acox3, ACOX1, 119661275.
Step 2: (2E,6Z,9Z,12Z,15Z,18Z,21Z)-Tetracosaheptaenoyl-CoA => (3R,6Z,9Z,12Z,15Z,18Z,21Z)-3-Hydroxytetracosahexaenoyl-CoA. (3R,6Z,9Z,12Z,15Z,18Z,21Z)-3-Hydroxytetracosahexaenoyl-CoA <=> (2E,6Z,9Z,12Z,15Z,18Z,21Z)-Tetracosaheptaenoyl-CoA + H2O (R07935, EC 4.2.1.119). Catalysed by (3R)-3-hydroxyacyl-CoA dehydrogenase / 3a,7a,12a-trihydroxy-5b-cholest-24-enoyl-CoA hydratase / enoyl-CoA hydratase 2: Mfe2 (119648611).
Step 3: (3R,6Z,9Z,12Z,15Z,18Z,21Z)-3-Hydroxytetracosahexaenoyl-CoA => (6Z,9Z,12Z,15Z,18Z,21Z)-3-Oxotetracosahexaenoyl-CoA. (3R,6Z,9Z,12Z,15Z,18Z,21Z)-3-Hydroxytetracosahexaenoyl-CoA + NAD+ <=> (6Z,9Z,12Z,15Z,18Z,21Z)-3-Oxotetracosahexaenoyl-CoA + NADH + H+ (R07936, EC 1.1.1.-). Catalysed by (3R)-3-hydroxyacyl-CoA dehydrogenase / 3a,7a,12a-trihydroxy-5b-cholest-24-enoyl-CoA hydratase / enoyl-CoA hydratase 2: Mfe2.
Step 4: (6Z,9Z,12Z,15Z,18Z,21Z)-3-Oxotetracosahexaenoyl-CoA => (4Z,7Z,10Z,13Z,16Z,19Z)-Docosahexaenoyl-CoA. (4Z,7Z,10Z,13Z,16Z,19Z)-Docosahexaenoyl-CoA + Acetyl-CoA <=> CoA + (6Z,9Z,12Z,15Z,18Z,21Z)-3-Oxotetracosahexaenoyl-CoA (R07937, EC 2.3.1.176). Catalysed by sterol carrier protein 2: ScpX (119647125).
Step 5: New starting compound: (6Z,9Z,12Z,15Z,18Z)-Tetracosapentaenoyl-CoA => (2E,6Z,9Z,12Z,15Z,18Z)-Tetracosahexaenoyl-CoA. (6Z,9Z,12Z,15Z,18Z)-Tetracosapentaenoyl-CoA + Oxygen <=> (2E,6Z,9Z,12Z,15Z,18Z)-Tetracosahexaenoyl-CoA + Hydrogen peroxide (R07950, EC 1.3.3.6). Catalysed by acyl-CoA oxidase: 119652145, Acox3, ACOX1, 119661275.
Step 6: (2E,6Z,9Z,12Z,15Z,18Z)-Tetracosahexaenoyl-CoA => (3R,6Z,9Z,12Z,15Z,18Z)-3-Hydroxytetracosapentaenoyl-CoA. (3R,6Z,9Z,12Z,15Z,18Z)-3-Hydroxytetracosapentaenoyl-CoA <=> (2E,6Z,9Z,12Z,15Z,18Z)-Tetracosahexaenoyl-CoA + H2O (R07951, EC 4.2.1.119). Catalysed by (3R)-3-hydroxyacyl-CoA dehydrogenase / 3a,7a,12a-trihydroxy-5b-cholest-24-enoyl-CoA hydratase / enoyl-CoA hydratase 2: Mfe2.
Step 7: (3R,6Z,9Z,12Z,15Z,18Z)-3-Hydroxytetracosapentaenoyl-CoA => (6Z,9Z,12Z,15Z,18Z)-3-Oxotetracosapentaenoyl-CoA. (3R,6Z,9Z,12Z,15Z,18Z)-3-Hydroxytetracosapentaenoyl-CoA + NAD+ <=> (6Z,9Z,12Z,15Z,18Z)-3-Oxotetracosapentaenoyl-CoA + NADH + H+ (R07952, EC 1.1.1.-). Catalysed by (3R)-3-hydroxyacyl-CoA dehydrogenase / 3a,7a,12a-trihydroxy-5b-cholest-24-enoyl-CoA hydratase / enoyl-CoA hydratase 2: Mfe2.
Step 8: (6Z,9Z,12Z,15Z,18Z)-3-Oxotetracosapentaenoyl-CoA => (4Z,7Z,10Z,13Z,16Z)-Docosapentaenoyl-CoA. (4Z,7Z,10Z,13Z,16Z)-Docosapentaenoyl-CoA + Acetyl-CoA <=> CoA + (6Z,9Z,12Z,15Z,18Z)-3-Oxotetracosapentaenoyl-CoA (R07953, EC 2.3.1.176). Catalysed by sterol carrier protein 2: ScpX.

Heme biosynthesis, animals and fungi, glycine => heme (module M00868, complete in this genome):
Step 1: Glycine <=> 5-Aminolevulinate. Succinyl-CoA + Glycine <=> 5-Aminolevulinate + CoA + CO2 (R00830, EC 2.3.1.37). Catalysed by 5-aminolevulinate synthase: Alas (119660358).
Step 2: 5-Aminolevulinate <=> Porphobilinogen. 2 5-Aminolevulinate <=> Porphobilinogen + 2 H2O (R00036, EC 4.2.1.24). Catalysed by porphobilinogen synthase: 119653494.
Step 3: Porphobilinogen <=> Hydroxymethylbilane. 4 Porphobilinogen + H2O <=> Hydroxymethylbilane + 4 Ammonia (R00084, EC 2.5.1.61). Catalysed by hydroxymethylbilane synthase: l(3)02640 (119648883).
Step 4: Hydroxymethylbilane <=> Uroporphyrinogen III. Hydroxymethylbilane <=> Uroporphyrinogen III + H2O (R03165, EC 4.2.1.75). Catalysed by uroporphyrinogen-III synthase: Uros1 (119659356).
Step 5: Uroporphyrinogen III <=> Coproporphyrinogen III. Uroporphyrinogen III <=> Coproporphyrinogen III + 4 CO2 (R03197, EC 4.1.1.37). Catalysed by uroporphyrinogen decarboxylase: Urod (119654303).
Step 6: Coproporphyrinogen III <=> Protoporphyrinogen IX. Coproporphyrinogen III + Oxygen <=> Protoporphyrinogen IX + 2 CO2 + 2 H2O (R03220, EC 1.3.3.3). Catalysed by coproporphyrinogen III oxidase: Coprox (119657699).
Step 7: Protoporphyrinogen IX <=> Protoporphyrin. Protoporphyrinogen IX + 3 Oxygen <=> Protoporphyrin + 3 Hydrogen peroxide (R03222, EC 1.3.3.4). Catalysed by protoporphyrinogen/coproporphyrinogen III oxidase: Ppox (119651985).
Step 8: Protoporphyrin <=> Heme. Protoporphyrin + Fe2+ <=> Heme + 2 H+ (R00310, EC 4.98.1.1). Catalysed by protoporphyrin/coproporphyrin ferrochelatase: FeCH (119653241).

Malonate semialdehyde pathway, propanoyl-CoA => acetyl-CoA (module M00013, complete in this genome):
Step 1: Propanoyl-CoA <=> Propenoyl-CoA. Electron-transferring flavoprotein + Propanoyl-CoA <=> Reduced electron-transferring flavoprotein + Propenoyl-CoA (R04432, EC 1.3.8.1). Catalysed by butyryl-CoA dehydrogenase: 119652461, Arc42. Alternatively: Propanoyl-CoA + Oxygen <=> Propenoyl-CoA + Hydrogen peroxide (R12356, EC 1.3.3.6). Catalysed by acyl-CoA oxidase: 119652145, Acox3, ACOX1, 119661275.
Step 2: Propenoyl-CoA <=> 3-Hydroxypropionyl-CoA. 3-Hydroxypropionyl-CoA <=> Propenoyl-CoA + H2O (R03045, EC 4.2.1.17). Catalysed by enoyl-CoA hydratase: Echs1; enoyl-CoA hydratase / long-chain 3-hydroxyacyl-CoA dehydrogenase: Mtpalpha.
Step 3: 3-Hydroxypropionyl-CoA <=> 3-Hydroxypropanoate. 3-Hydroxypropanoate + CoA <=> 3-Hydroxypropionyl-CoA + H2O (R03158, EC 3.1.2.4). Catalysed by 3-hydroxyisobutyryl-CoA hydrolase: Hibch (119651143).
Step 4: 3-Hydroxypropanoate <=> 3-Oxopropanoate. 3-Hydroxypropanoate + NAD+ <=> 3-Oxopropanoate + NADH + H+ (R01608, EC 1.1.1.59). Catalysed by 3-hydroxyisobutyrate/3-hydroxypropionate dehydrogenase: 119661518.
Step 5: 3-Oxopropanoate <=> Acetyl-CoA. 3-Oxopropanoate + CoA + NAD+ <=> Acetyl-CoA + CO2 + NADH + H+ (R00705, EC 1.2.1.18, 1.2.1.27). Catalysed by malonate-semialdehyde dehydrogenase (acetylating) / methylmalonate-semialdehyde dehydrogenase: 119653395, 119653397. Alternatively: 3-Oxopropanoate + CoA + NADP+ <=> Acetyl-CoA + CO2 + NADPH + H+ (R00706, EC 1.2.1.18). Catalysed by malonate-semialdehyde dehydrogenase (acetylating) / methylmalonate-semialdehyde dehydrogenase: 119653395, 119653397.

C5 isoprenoid biosynthesis, mevalonate pathway (module M00095, complete in this genome):
Step 1: Acetyl-CoA <=> Acetoacetyl-CoA. Reaction R00238 (Acat2, Acat1, yip2, Mtpbeta), as in step 28 of module M00087.
Step 2: Acetoacetyl-CoA + Acetyl-CoA <=> (S)-3-Hydroxy-3-methylglutaryl-CoA. (S)-3-Hydroxy-3-methylglutaryl-CoA + CoA <=> Acetyl-CoA + H2O + Acetoacetyl-CoA (R01978, EC 2.3.3.10). Catalysed by hydroxymethylglutaryl-CoA synthase: 119659028.
Step 3: (S)-3-Hydroxy-3-methylglutaryl-CoA <=> (R)-Mevalonate. (R)-Mevalonate + CoA + 2 NADP+ <=> (S)-3-Hydroxy-3-methylglutaryl-CoA + 2 NADPH + 2 H+ (R02082, EC 1.1.1.34). Catalysed by hydroxymethylglutaryl-CoA reductase (NADPH): Hmgcr (119652831).
Step 4: (R)-Mevalonate <=> (R)-5-Phosphomevalonate. ATP + (R)-Mevalonate <=> ADP + (R)-5-Phosphomevalonate (R02245, EC 2.7.1.36). Catalysed by mevalonate kinase: 119654506.
Step 5: (R)-5-Phosphomevalonate <=> (R)-5-Diphosphomevalonate. ATP + (R)-5-Phosphomevalonate <=> ADP + (R)-5-Diphosphomevalonate (R03245, EC 2.7.4.2). Catalysed by phosphomevalonate kinase: 119651040.
Step 6: (R)-5-Diphosphomevalonate <=> Isopentenyl diphosphate. ATP + (R)-5-Diphosphomevalonate <=> ADP + Orthophosphate + Isopentenyl diphosphate + CO2 (R01121, EC 4.1.1.33). Catalysed by diphosphomevalonate decarboxylase: Mvd (119658387).
Step 7: Isopentenyl diphosphate <=> Dimethylallyl diphosphate (R01123, EC 5.3.3.2). Catalysed by isopentenyl-diphosphate Delta-isomerase: Idi (119651563).

Juvenile hormone biosynthesis, insects, farnesyl-PP => juvenile hormone III (module M01047, complete in this genome):
Step 1: trans,trans-Farnesyl diphosphate <=> (2E,6E)-Farnesol. trans,trans-Farnesyl diphosphate + 2 H2O <=> (2E,6E)-Farnesol + 2 Orthophosphate (R08144, EC 3.1.3.-). Catalysed by farnesyl diphosphate phosphatase: 119656788.
Step 2: (2E,6E)-Farnesol <=> 2-trans,6-trans-Farnesal. (2E,6E)-Farnesol + NADP+ <=> 2-trans,6-trans-Farnesal + NADPH + H+ (R03264, EC 1.1.1.216). Catalysed by NADP+-dependent farnesol dehydrogenase: 119646216, 119646680, 119646826, 119646827, 119646839, 119651317, 119653334, 119653369, 119653378, 119653384, 119653391, 119653394, 119653403, 119653413, 119653427, 119653436, 119653441, 119653445, 119653448, 119654936, 119655279, 119657000, 119657009, 119657211, 119658440, 119659165, 119659252, 119659564, 119659657, 119659988, 119660889, 119661156, 119661341, 119661352, 119661382, 119661435, 119661498, 119661504, 119661566, 119661567, 119661568, 119661656.
Step 3: 2-trans,6-trans-Farnesal <=> Farnesoic acid. 2-trans,6-trans-Farnesal + NAD+ + H2O <=> Farnesoic acid + NADH + H+ (R08146, EC 1.2.1.3). Catalysed by aldehyde dehydrogenase (NAD+): Aldh (119653748), 119658905, 119658906, 119659499, 119659862, 119660003, 119660009.
Step 4: Farnesoic acid <=> Methyl farnesoate. Farnesoic acid + S-Adenosyl-L-methionine <=> Methyl farnesoate + S-Adenosyl-L-homocysteine (R08147, EC 2.1.1.325). Catalysed by juvenile hormone-III synthase: 119660561.
Step 5: Methyl farnesoate <=> Juvenile hormone III. Methyl farnesoate + [Reduced NADPH---hemoprotein reductase] + Oxygen <=> Juvenile hormone III + [Oxidized NADPH---hemoprotein reductase] + H2O (R08148, EC 1.14.14.127). Catalysed by methyl farnesoate epoxidase / farnesoate epoxidase: 119647701.
Step 6: From the product of step 3: Farnesoic acid <=> Juvenile hormone III acid. Farnesoic acid + [Reduced NADPH---hemoprotein reductase] + Oxygen <=> Juvenile hormone III acid + [Oxidized NADPH---hemoprotein reductase] + H2O (R10925, EC 1.14.14.128). Catalysed by methyl farnesoate epoxidase / farnesoate epoxidase: 119647701.
Step 7: Juvenile hormone III acid <=> Juvenile hormone III. Juvenile hormone III acid + S-Adenosyl-L-methionine <=> Juvenile hormone III + S-Adenosyl-L-homocysteine (R08151, EC 2.1.1.325). Catalysed by juvenile hormone-III synthase: 119660561.

Pyrimidine degradation, uracil => beta-alanine, thymine => 3-aminoisobutanoate (module M00046, complete in this genome):
Step 1: Uracil <=> 5,6-Dihydrouracil. 5,6-Dihydrouracil + NADP+ <=> Uracil + NADPH + H+ (R00978, EC 1.3.1.2). Catalysed by dihydropyrimidine dehydrogenase (NADP+): su(r) (119657313).
Step 2: 5,6-Dihydrouracil <=> 3-Ureidopropionate. 5,6-Dihydrouracil + H2O <=> 3-Ureidopropionate (R02269, EC 3.5.2.2). Catalysed by dihydropyrimidinase: CRMP (119658890).
Step 3: 3-Ureidopropionate <=> beta-Alanine. 3-Ureidopropionate + H2O <=> beta-Alanine + CO2 + Ammonia (R00905, EC 3.5.1.6). Catalysed by beta-ureidopropionase: 119646482.
Step 4: New starting compound: Thymine <=> (R)-5,6-Dihydrothymine. (R)-5,6-Dihydrothymine + NADP+ <=> Thymine + NADPH + H+ (R01415, EC 1.3.1.2). Catalysed by dihydropyrimidine dehydrogenase (NADP+): su(r).
Step 5: (R)-5,6-Dihydrothymine <=> (R)-3-Ureidoisobutyrate. (R)-5,6-Dihydrothymine + H2O <=> (R)-3-Ureidoisobutyrate (R03055, EC 3.5.2.2). Catalysed by dihydropyrimidinase: CRMP.
Step 6: (R)-3-Ureidoisobutyrate <=> (R)-3-Amino-2-methylpropanoate. (R)-3-Ureidoisobutyrate + H2O <=> (R)-3-Amino-2-methylpropanoate + CO2 + Ammonia (R04666, EC 3.5.1.6). Catalysed by beta-ureidopropionase: 119646482.

Tetrahydrobiopterin biosynthesis, GTP => BH4 (module M00842, complete in this genome):
Step 1: GTP <=> Formamidopyrimidine nucleoside triphosphate. GTP + H2O <=> Formamidopyrimidine nucleoside triphosphate (R00428, EC 3.5.4.16). Catalysed by GTP cyclohydrolase IA: Pu (119653634).
Step 2: Formamidopyrimidine nucleoside triphosphate <=> 2,5-Diaminopyrimidine nucleoside triphosphate. Formamidopyrimidine nucleoside triphosphate + H2O <=> 2,5-Diaminopyrimidine nucleoside triphosphate + Formate (R05046, EC 3.5.4.16). Catalysed by GTP cyclohydrolase IA: Pu.
Step 3: 2,5-Diaminopyrimidine nucleoside triphosphate <=> 2,5-Diamino-6-(5'-triphosphoryl-3',4'-trihydroxy-2'-oxopentyl)-amino-4-oxopyrimidine (R05048, EC 3.5.4.16). Catalysed by GTP cyclohydrolase IA: Pu.
Step 4: 2,5-Diamino-6-(5'-triphosphoryl-3',4'-trihydroxy-2'-oxopentyl)-amino-4-oxopyrimidine <=> 7,8-Dihydroneopterin 3'-triphosphate. 7,8-Dihydroneopterin 3'-triphosphate + H2O <=> 2,5-Diamino-6-(5'-triphosphoryl-3',4'-trihydroxy-2'-oxopentyl)-amino-4-oxopyrimidine (R04639, EC 3.5.4.16). Catalysed by GTP cyclohydrolase IA: Pu.
Step 5: 7,8-Dihydroneopterin 3'-triphosphate <=> 6-Pyruvoyltetrahydropterin. 7,8-Dihydroneopterin 3'-triphosphate <=> 6-Pyruvoyltetrahydropterin + Triphosphate (R04286, EC 4.2.3.12). Catalysed by 6-pyruvoyltetrahydropterin/6-carboxytetrahydropterin synthase: purple (119652614).
Step 6: 6-Pyruvoyltetrahydropterin <=> Tetrahydrobiopterin. Tetrahydrobiopterin + 2 NADP+ <=> 6-Pyruvoyltetrahydropterin + 2 NADPH + 2 H+ (R08208, EC 1.1.1.153). Catalysed by sepiapterin reductase: Sptr (119658808).

Pyrimidine deoxyribonucleotide biosynthesis, UDP => dTTP (module M00938, complete in this genome):
Step 1: UDP <=> dUDP. Reaction R02018 (119646829, RnrL, RnrS), as in step 7 of module M00053.
Step 2: dUDP <=> dUTP. Reaction R02331 (awd, 119649317, nmdyn-D7), as in step 8 of module M00053.
Step 3: dUTP <=> dUMP. dUTP + H2O <=> dUMP + Diphosphate (R02100, EC 3.6.1.23). Catalysed by dUTP diphosphatase: 119646240, dUTPase (119651316).
Step 4: dUMP <=> dTMP. dUMP + 5,10-Methylenetetrahydrofolate <=> Dihydrofolate + dTMP (R02101, EC 2.1.1.45). Catalysed by thymidylate synthase: 119656745.
Step 5: dTMP <=> dTDP. ATP + dTMP <=> ADP + dTDP (R02094, EC 2.7.4.9). Catalysed by dTMP kinase: 119650727.
Step 6: dTDP <=> dTTP. ATP + dTDP <=> ADP + dTTP (R02093, EC 2.7.4.6). Catalysed by nucleoside-diphosphate kinase: awd, 119649317, nmdyn-D7.

Guanine ribonucleotide biosynthesis, IMP => GDP,GTP (module M00050, complete in this genome):
Step 1: IMP <=> Xanthosine 5'-phosphate. IMP + NAD+ + H2O <=> Xanthosine 5'-phosphate + NADH + H+ (R01130, EC 1.1.1.205). Catalysed by IMP dehydrogenase: 119658900, 119660834.
Step 2: Xanthosine 5'-phosphate <=> GMP. ATP + Xanthosine 5'-phosphate + Ammonia <=> AMP + Diphosphate + GMP (R01230, EC 6.3.5.2). Catalysed by GMP synthase (glutamine-hydrolysing): bur (119649421). Alternatively: ATP + Xanthosine 5'-phosphate + L-Glutamine + H2O <=> AMP + Diphosphate + GMP + L-Glutamate (R01231, EC 6.3.5.2). Catalysed by GMP synthase (glutamine-hydrolysing): bur.
